One subsystem of 1120941.3 (emmamglass/ProbioticsAndWomensHealth), a genome-scale metabolic model of Actinomyces dentalis DSM 19115: 6 reactions and 8 genes.
The model file names no subsystems; reactions are grouped by the subsystem or pathway that their identifiers have in BiGG, VMH, KEGG or MetaCyc, so a group may be only a fragment of its pathway.
The model names genes by KEGG entries, such as acq:AM609_03180. These are probably homologs, not this organism's own genes.

reaction | equation | compartment | EC | gene rule | PMID
Cytosol Aminopeptidase | R-S-Cysteinylglycine + H2O <-> R-S-Alanine + Glycine | cytosol | 3.4.11.1, 3.4.11.2, 3.4.11.23 | acq:AM609_03180 or acq:AM609_07295 | -
L-cysteinylglycine dipeptidase | Cys-Gly + H2O <-> Glycine + L-Cysteine | cytosol | 3.4.11.1, 3.4.11.2, 3.4.11.23 | acq:AM609_03180 or acq:AM609_07295 | -
Gamma-Glutamylcysteine Synthetase | ATP + L-Glutamate + L-Cysteine -> gamma-Glutamylcysteine + ADP + Phosphate + H+ | cytosol | 6.3.2.2 | acq:AM609_02235 | -
S-adenosylmethioninamine:cadaverine 3-aminopropyltransferase | Cadaverine + S-Adenosylmethioninamine <-> Aminopropylcadaverine + H+ + 5-Methylthioadenosine | cytosol | 2.5.1.16 | pus:CKA81_16760 or dat:HRM2_06250 or acq:AM609_07685 | -
GLUTATHIONE PEROXIDASE 6 | H2O2 + 2 GSH -> 2 H2O + Oxidized glutathione | cytosol | 1.11.1.9 | agg:C1N71_04685 | -
Isocitrate Dehydrogenase (Nadp+) | NADP + Isocitrate -> NADPH + CO2 + 2-Oxoglutarate | cytosol | 1.1.1.42 | acq:AM609_09660 | -

Subsystem: Glutathione metabolism